One subsystem of Path2Models BMID000000141391, a genome-scale metabolic model of Rhodobacter capsulatus (strain ATCC BAA-309 / NBRC 16581 / SB1003): 3 reactions and 2 genes.
The model assigns no subsystems; reactions are grouped by the KEGG pathway of their KEGG reaction, so a group may be only a fragment of its pathway. Arrows are two-way because the pipeline did not curate directions.

reaction | equation | compartment | EC | gene rule | PMID
retinol:NAD+ oxidoreductase | H(+) + NADH(2-) + retinal ⇌ all-trans-retinol + NAD(+) | intracellular | 1.1.1.1, 1.1.1.105 | RCAP_RS04350 [RCAP_rcc00869] | -
retinol: NADP+ oxidoreductase | H(+) + retinal + NADPH ⇌ all-trans-retinol + NADP(+) | intracellular | 1.1.1.-, 1.1.1.105, 1.1.1.300 | RCAP_RS04350 [RCAP_rcc00869] | -
retinyl-palmitate palmitohydrolase | H2O + all-trans-retinyl palmitate ⇌ H(+) + palmitate + all-trans-retinol | intracellular | 3.1.1.-, 3.1.1.1, 3.1.1.13, 3.1.1.21, 3.1.1.3, 3.1.1.64 | MetaCyc_GJIY_2222_MONOMER | -

Genes: RCAP_RS04350, MetaCyc_GJIY_2222_MONOMER

Subsystem: Retinol metabolism